AGORA2 Streptococcus mutans TCI 78: Histidine metabolism
Organism: Streptococcus mutans TCI 78
15 reactions and 25 genes.

1. ATP phosphoribosyltransferase (ATPPRT), EC 2.4.2.17
   ATP + 5-Phospho-alpha-D-ribose 1-diphosphate → Diphosphate + 1-(5-Phosphoribosyl)-ATP  (cytosol)
   Genes: (K5C_RS0105745 or hisG) or ((WP_019321257.1 or K5C_RS0105750) and unknown gene)

2. phosphoribosyl-ATP pyrophosphatase (PRATPP), EC 3.6.1.31
   Water + 1-(5-Phosphoribosyl)-ATP → proton + Diphosphate + 1-(5-Phosphoribosyl)-AMP  (cytosol)
   Genes: (K5C_RS0105700 and (K5C_RS0105705 or WP_019312567.1)) or hisE

3. phosphoribosyl-AMP cyclohydrolase (PRAMPC), EC 3.5.4.19
   Water + 1-(5-Phosphoribosyl)-AMP → 1-(5-Phosphoribosyl)-5-[(5-phosphoribosylamino)methylideneamino]imidazole-4-carboxamide  (cytosol)
   Genes: (WP_019312567.1 or K5C_RS0105705) and K5C_RS0105700

4. 1-(5-phosphoribosyl)-5-[(5-phosphoribosylamino)methylideneamino)imidazole-4-carboxamide isomerase (PRMICI), EC 5.3.1.16
   1-(5-Phosphoribosyl)-5-[(5-phosphoribosylamino)methylideneamino]imidazole-4-carboxamide ⇌ 5-[(5-phospho-1-deoxyribulos-1-ylamino)methylideneamino]-1-(5-phosphoribosyl)imidazole-4-carboxamide  (cytosol)
   Genes: K5C_RS0105715 or WP_002283674.1

5. Imidazole-glycerol-3-phosphate synthase (IG3PS), EC 2.4.2.-
   L-glutamine + 5-[(5-phospho-1-deoxyribulos-1-ylamino)methylideneamino]-1-(5-phosphoribosyl)imidazole-4-carboxamide → 5-Amino-1-(5-Phospho-D-ribosyl)imidazole-4-carboxamide + D-erythro-1-(Imidazol-4-yl)glycerol 3-phosphate + L-glutamate + proton  (cytosol)
   Genes: K5C_RS0105720 and (WP_002351147.1 or K5C_RS0105710)

6. imidazoleglycerol-phosphate dehydratase (IGPDH), EC 4.2.1.19
   D-erythro-1-(Imidazol-4-yl)glycerol 3-phosphate → Water + 3-(Imidazol-4-yl)-2-oxopropyl phosphate  (cytosol)
   Genes: hisB or K5C_RS0105730

7. Histidinol-phosphate aminotransferase (EC 2.6.1.9) (HSTPTr)
   2-Oxoglutarate + L-Histidinol phosphate ⇌ L-glutamate + 3-(Imidazol-4-yl)-2-oxopropyl phosphate  (cytosol)
   Genes: unknown gene and (K5C_RS0105755 or WP_002263171.1)

8. formimidoylglutamase (FGLU), EC 3.5.3.8
   N-Formimidoyl-L-glutamate + Water + proton → Formamide + L-glutamate  (cytosol)
   Genes: K5C_RS0100205

9. histidinol-phosphatase (HISTP), EC 3.1.3.15
   Water + L-Histidinol phosphate → L-Histidinol + hydrogenphosphate  (cytosol)
   Genes: K5C_RS0106665

10. histidinol dehydrogenase (HISTD), EC 1.1.1.23
   Water + L-Histidinol + 2 Nicotinamide adenine dinucleotide → 3 proton + L-histidine + 2 Nicotinamide adenine dinucleotide - reduced  (cytosol)
   Genes: WP_002265597.1 or K5C_RS0105740

11. Histidine Decarboxylase (HISDC), EC 4.1.1.22, 4.1.1.28
   proton + L-histidine → Carbon dioxide + Histamine  (cytosol)
   Genes: WP_002274006.1 or K5C_RS0103200

12. L-histidinol:NAD+ oxidoreductase (HISTDOX)
   L-Histidinol + Nicotinamide adenine dinucleotide ⇌ proton + L-Histidinal + Nicotinamide adenine dinucleotide - reduced  (cytosol)
   Genes: (K5C_RS0105740 or WP_002265597.1) or (WP_002265597.1 or K5C_RS0105740)

13. L-histidinal:NAD+ oxidoreductase (HISTLOX)
   Water + L-Histidinal + Nicotinamide adenine dinucleotide → 2 proton + L-histidine + Nicotinamide adenine dinucleotide - reduced  (cytosol)
   Genes: (K5C_RS0105740 or WP_002265597.1) or (K5C_RS0105740 or WP_002265597.1)

14. iad[c] amidohydrolase (INHINDH), EC 3.5.1.4
   Water + Indole-3-acetamide → indole-3-acetate + Ammonium  (cytosol)
   Genes: K5C_RS0108610

15. N-Formyl-L-aspartate amidohydrolase (NFASPAH)
   Water + N-Formyl-L-aspartate ⇌ L-aspartate + Formate  (cytosol)
   Genes: K5C_RS0108165